Pathway: Biosynthesis of amino acids - Polynucleobacter sp. SHI2
KEGG pathway poly01230
Organism: Polynucleobacter sp. SHI2 (Prokaryotes > Bacteria > Betaproteobacteria > Polynucleobacter)
Projected from a reference pathway through KEGG orthologs, so not all of it need apply to this organism.
Class: Pathway map

This map presents a modular architecture of the biosynthesis pathways of twenty amino acids, which may be viewed as consisting of the core part and its extensions. The core part is the KEGG module for conversion of three-carbon compounds from glyceraldehyde-3P to pyruvate, together with the pathways around serine and glycine. This KEGG module is the most conserved one in the KEGG MODULE database and is found in almost all the completely sequenced genomes. The extensions are the pathways containing the reaction modules RM001, RM033, RM032, and RM002 for biosynthesis of branched-chain amino acids (left) and basic amino acids (bottom), and the pathways for biosynthesis of histidine and aromatic amino acids (top right). It is interesting to note that the so-called essential amino acids that cannot be synthesized in human and other organisms generally appear in these extensions. Furthermore, the bottom extension of basic amino acids appears to be most divergent containing multiple pathways for lysine biosynthesis and multiple gene sets for arginine biosynthesis.

## Valine/isoleucine biosynthesis, pyruvate => valine / 2-oxobutanoate => isoleucine (module M00019, complete in this genome)
1. Pyruvate => (S)-2-Acetolactate. (S)-2-Acetolactate + CO2 <=> 2 Pyruvate (R00226, EC 2.2.1.6). Catalysed by acetolactate synthase I/II/III large subunit: PSHI2_04060, ilvB (PSHI2_06350), PSHI2_11040; acetolactate synthase I/III small subunit: ilvH (PSHI2_06360).
2. (S)-2-Acetolactate <=> 3-Hydroxy-3-methyl-2-oxobutanoic acid (R05071, EC 1.1.1.86). Catalysed by ketol-acid reductoisomerase: ilvC (PSHI2_06370).
3. 3-Hydroxy-3-methyl-2-oxobutanoic acid => (R)-2,3-Dihydroxy-3-methylbutanoate. (R)-2,3-Dihydroxy-3-methylbutanoate + NADP+ <=> 3-Hydroxy-3-methyl-2-oxobutanoic acid + NADPH + H+ (R04440, EC 1.1.1.86). Catalysed by ketol-acid reductoisomerase: ilvC.
  Alternative to steps 2-3: (S)-2-Acetolactate => (R)-2,3-Dihydroxy-3-methylbutanoate. (R)-2,3-Dihydroxy-3-methylbutanoate + NADP+ <=> (S)-2-Acetolactate + NADPH + H+ (R04439, EC 1.1.1.86). Catalysed by ketol-acid reductoisomerase: ilvC.
4. (R)-2,3-Dihydroxy-3-methylbutanoate => 3-Methyl-2-oxobutanoic acid. (R)-2,3-Dihydroxy-3-methylbutanoate <=> 3-Methyl-2-oxobutanoic acid + H2O (R04441, EC 4.2.1.9). Catalysed by dihydroxy-acid dehydratase: ilvD (PSHI2_06200).
5. 3-Methyl-2-oxobutanoic acid <=> L-Valine. L-Valine + 2-Oxoglutarate <=> 3-Methyl-2-oxobutanoic acid + L-Glutamate (R01214, EC 2.6.1.42). Catalysed by branched-chain amino acid aminotransferase: ilvE (PSHI2_20920).
6. New starting compound: 2-Oxobutanoate => (S)-2-Aceto-2-hydroxybutanoate. Pyruvate + 2-Oxobutanoate <=> (S)-2-Aceto-2-hydroxybutanoate + CO2 (R08648, EC 2.2.1.6). Catalysed by acetolactate synthase I/II/III large subunit: PSHI2_04060, ilvB, PSHI2_11040; acetolactate synthase I/III small subunit: ilvH.
7. (S)-2-Aceto-2-hydroxybutanoate <=> (R)-3-Hydroxy-3-methyl-2-oxopentanoate (R05069, EC 1.1.1.86). Catalysed by ketol-acid reductoisomerase: ilvC.
8. (R)-3-Hydroxy-3-methyl-2-oxopentanoate => (R)-2,3-Dihydroxy-3-methylpentanoate. (R)-2,3-Dihydroxy-3-methylpentanoate + NADP+ <=> (R)-3-Hydroxy-3-methyl-2-oxopentanoate + NADPH + H+ (R05068, EC 1.1.1.86). Catalysed by ketol-acid reductoisomerase: ilvC.
9. (R)-2,3-Dihydroxy-3-methylpentanoate => (S)-3-Methyl-2-oxopentanoic acid. (R)-2,3-Dihydroxy-3-methylpentanoate <=> (S)-3-Methyl-2-oxopentanoic acid + H2O (R05070, EC 4.2.1.9). Catalysed by dihydroxy-acid dehydratase: ilvD.
10. (S)-3-Methyl-2-oxopentanoic acid <=> L-Isoleucine. L-Isoleucine + 2-Oxoglutarate <=> (S)-3-Methyl-2-oxopentanoic acid + L-Glutamate (R02199, EC 2.6.1.42). Catalysed by branched-chain amino acid aminotransferase: ilvE.

## Lysine biosynthesis, succinyl-DAP pathway, aspartate => lysine (module M00016, complete in this genome)
1. L-Aspartate => 4-Phospho-L-aspartate. ATP + L-Aspartate <=> ADP + 4-Phospho-L-aspartate (R00480, EC 2.7.2.4). Catalysed by aspartate kinase: PSHI2_16030.
2. 4-Phospho-L-aspartate => L-Aspartate 4-semialdehyde. L-Aspartate 4-semialdehyde + Orthophosphate + NADP+ <=> 4-Phospho-L-aspartate + NADPH + H+ (R02291, EC 1.2.1.11). Catalysed by aspartate-semialdehyde dehydrogenase: asd (PSHI2_12790).
3. L-Aspartate 4-semialdehyde => (2S,4S)-4-Hydroxy-2,3,4,5-tetrahydrodipicolinate. L-Aspartate 4-semialdehyde + Pyruvate <=> (2S,4S)-4-Hydroxy-2,3,4,5-tetrahydrodipicolinate + H2O (R10147, EC 4.3.3.7). Catalysed by 4-hydroxy-tetrahydrodipicolinate synthase: PSHI2_03570, PSHI2_11190, dapA (PSHI2_16240), PSHI2_17230.
4. (2S,4S)-4-Hydroxy-2,3,4,5-tetrahydrodipicolinate => 2,3,4,5-Tetrahydrodipicolinate. 2,3,4,5-Tetrahydrodipicolinate + NAD+ + H2O <=> (2S,4S)-4-Hydroxy-2,3,4,5-tetrahydrodipicolinate + NADH + H+ (R04198, EC 1.17.1.8). Catalysed by 4-hydroxy-tetrahydrodipicolinate reductase: dapB (PSHI2_02510). Alternatively: 2,3,4,5-Tetrahydrodipicolinate + NADP+ + H2O <=> (2S,4S)-4-Hydroxy-2,3,4,5-tetrahydrodipicolinate + NADPH + H+ (R04199, EC 1.17.1.8). Catalysed by 4-hydroxy-tetrahydrodipicolinate reductase: dapB.
5. 2,3,4,5-Tetrahydrodipicolinate => N-Succinyl-2-L-amino-6-oxoheptanedioate. Succinyl-CoA + 2,3,4,5-Tetrahydrodipicolinate + H2O <=> CoA + N-Succinyl-2-L-amino-6-oxoheptanedioate (R04365, EC 2.3.1.117). Catalysed by 2,3,4,5-tetrahydropyridine-2,6-dicarboxylate N-succinyltransferase: dapD (PSHI2_12590).
6. N-Succinyl-2-L-amino-6-oxoheptanedioate => N-Succinyl-LL-2,6-diaminoheptanedioate. N-Succinyl-LL-2,6-diaminoheptanedioate + 2-Oxoglutarate <=> N-Succinyl-2-L-amino-6-oxoheptanedioate + L-Glutamate (R04475, EC 2.6.1.17). Catalysed by acetylornithine/N-succinyldiaminopimelate aminotransferase: argD (PSHI2_19920).
7. N-Succinyl-LL-2,6-diaminoheptanedioate => LL-2,6-Diaminoheptanedioate. N-Succinyl-LL-2,6-diaminoheptanedioate + H2O <=> Succinate + LL-2,6-Diaminoheptanedioate (R02734, EC 3.5.1.18). Catalysed by succinyl-diaminopimelate desuccinylase: dapE (PSHI2_12610).
8. LL-2,6-Diaminoheptanedioate <=> meso-2,6-Diaminoheptanedioate (R02735, EC 5.1.1.7). Catalysed by diaminopimelate epimerase: dapF (PSHI2_23000).
9. meso-2,6-Diaminoheptanedioate => L-Lysine. meso-2,6-Diaminoheptanedioate <=> L-Lysine + CO2 (R00451, EC 4.1.1.20). Catalysed by diaminopimelate decarboxylase: lysA (PSHI2_00860).

## Shikimate pathway, phosphoenolpyruvate + erythrose-4P => chorismate (module M00022, complete in this genome)
1. Phosphoenolpyruvate + D-Erythrose 4-phosphate => 2-Dehydro-3-deoxy-D-arabino-heptonate 7-phosphate. Phosphoenolpyruvate + D-Erythrose 4-phosphate + H2O <=> 2-Dehydro-3-deoxy-D-arabino-heptonate 7-phosphate + Orthophosphate (R01826, EC 2.5.1.54). Catalysed by 3-deoxy-7-phosphoheptulonate synthase: aroG (PSHI2_20450).
2. 2-Dehydro-3-deoxy-D-arabino-heptonate 7-phosphate => 3-Dehydroquinate. 2-Dehydro-3-deoxy-D-arabino-heptonate 7-phosphate <=> 3-Dehydroquinate + Orthophosphate (R03083, EC 4.2.3.4). Catalysed by 3-dehydroquinate synthase: aroB (PSHI2_00900).
3. 3-Dehydroquinate => 3-Dehydroshikimate. 3-Dehydroquinate <=> 3-Dehydroshikimate + H2O (R03084, EC 4.2.1.10). Catalysed by 3-dehydroquinate dehydratase II: aroQ (PSHI2_02260).
4. 3-Dehydroshikimate => Shikimate. Shikimate + NADP+ <=> 3-Dehydroshikimate + NADPH + H+ (R02413, EC 1.1.1.25). Catalysed by shikimate dehydrogenase: aroE (PSHI2_02320).
5. Shikimate => Shikimate 3-phosphate. ATP + Shikimate <=> ADP + Shikimate 3-phosphate (R02412, EC 2.7.1.71). Catalysed by shikimate kinase: aroK (PSHI2_00910).
6. Shikimate 3-phosphate => 5-O-(1-Carboxyvinyl)-3-phosphoshikimate. Phosphoenolpyruvate + Shikimate 3-phosphate <=> Orthophosphate + 5-O-(1-Carboxyvinyl)-3-phosphoshikimate (R03460, EC 2.5.1.19). Catalysed by 3-phosphoshikimate 1-carboxyvinyltransferase: PSHI2_14990.
7. 5-O-(1-Carboxyvinyl)-3-phosphoshikimate => Chorismate. 5-O-(1-Carboxyvinyl)-3-phosphoshikimate <=> Chorismate + Orthophosphate (R01714, EC 4.2.3.5). Catalysed by chorismate synthase: aroC (PSHI2_15870).

## Histidine biosynthesis, PRPP => histidine (module M00026, complete in this genome)
1. 5-Phospho-alpha-D-ribose 1-diphosphate => 1-(5-Phospho-D-ribosyl)-ATP. 1-(5-Phospho-D-ribosyl)-ATP + Diphosphate <=> ATP + 5-Phospho-alpha-D-ribose 1-diphosphate (R01071, EC 2.4.2.17). Catalysed by ATP phosphoribosyltransferase: hisG (PSHI2_01120); ATP phosphoribosyltransferase regulatory subunit: hisZ (PSHI2_09900).
2. 1-(5-Phospho-D-ribosyl)-ATP => Phosphoribosyl-AMP. 1-(5-Phospho-D-ribosyl)-ATP + H2O <=> Phosphoribosyl-AMP + Diphosphate (R04035, EC 3.6.1.31). Catalysed by phosphoribosyl-ATP pyrophosphohydrolase: hisE (PSHI2_01210).
3. Phosphoribosyl-AMP => 5-(5-Phospho-D-ribosylaminoformimino)-1-(5-phosphoribosyl)-imidazole-4-carboxamide. Phosphoribosyl-AMP + H2O <=> 5-(5-Phospho-D-ribosylaminoformimino)-1-(5-phosphoribosyl)-imidazole-4-carboxamide (R04037, EC 3.5.4.19). Catalysed by phosphoribosyl-AMP cyclohydrolase: PSHI2_01200.
4. 5-(5-Phospho-D-ribosylaminoformimino)-1-(5-phosphoribosyl)-imidazole-4-carboxamide <=> N-(5'-Phospho-D-1'-ribulosylformimino)-5-amino-1-(5''-phospho-D-ribosyl)-4-imidazolecarboxamide (R04640, EC 5.3.1.16). Catalysed by phosphoribosylformimino-5-aminoimidazole carboxamide ribotide isomerase: hisA (PSHI2_01180).
5. N-(5'-Phospho-D-1'-ribulosylformimino)-5-amino-1-(5''-phospho-D-ribosyl)-4-imidazolecarboxamide => D-erythro-1-(Imidazol-4-yl)glycerol 3-phosphate. N-(5'-Phospho-D-1'-ribulosylformimino)-5-amino-1-(5''-phospho-D-ribosyl)-4-imidazolecarboxamide + L-Glutamine <=> D-erythro-1-(Imidazol-4-yl)glycerol 3-phosphate + 1-(5'-Phosphoribosyl)-5-amino-4-imidazolecarboxamide + L-Glutamate (R04558, EC 4.3.2.10). Catalysed by imidazole glycerol-phosphate synthase subunit HisF: hisF (PSHI2_01190); imidazole glycerol-phosphate synthase subunit HisH: hisH (PSHI2_01170).
6. D-erythro-1-(Imidazol-4-yl)glycerol 3-phosphate => 3-(Imidazol-4-yl)-2-oxopropyl phosphate. D-erythro-1-(Imidazol-4-yl)glycerol 3-phosphate <=> 3-(Imidazol-4-yl)-2-oxopropyl phosphate + H2O (R03457, EC 4.2.1.19). Catalysed by imidazoleglycerol-phosphate dehydratase: hisB (PSHI2_01160).
7. 3-(Imidazol-4-yl)-2-oxopropyl phosphate => L-Histidinol phosphate. L-Histidinol phosphate + 2-Oxoglutarate <=> 3-(Imidazol-4-yl)-2-oxopropyl phosphate + L-Glutamate (R03243, EC 2.6.1.9). Catalysed by histidinol-phosphate aminotransferase: hisC1 (PSHI2_01150), hisC2 (PSHI2_15010).
8. L-Histidinol phosphate => L-Histidinol. Reaction R03013. No gene is listed for this step.
9. L-Histidinol => L-Histidinal. L-Histidinol + NAD+ <=> L-Histidinal + NADH + H+ (R03012, EC 1.1.1.23). Catalysed by histidinol dehydrogenase: hisD_1 (PSHI2_01130).
10. L-Histidinal => L-Histidine. L-Histidinal + H2O + NAD+ <=> L-Histidine + NADH + H+ (R01163, EC 1.1.1.23). Catalysed by histidinol dehydrogenase: hisD_1.

## Tryptophan biosynthesis, chorismate => tryptophan (module M00023, complete in this genome)
1. Chorismate => Anthranilate. Chorismate + Ammonia <=> Anthranilate + Pyruvate + H2O (R00985, EC 4.1.3.27). Catalysed by anthranilate synthase component I: trpE (PSHI2_01630); anthranilate synthase component II: trpG (PSHI2_01620). Alternatively: Chorismate + L-Glutamine <=> Anthranilate + Pyruvate + L-Glutamate (R00986, EC 4.1.3.27). Catalysed by anthranilate synthase component I: trpE; anthranilate synthase component II: trpG.
2. Anthranilate => N-(5-Phospho-D-ribosyl)anthranilate. N-(5-Phospho-D-ribosyl)anthranilate + Diphosphate <=> Anthranilate + 5-Phospho-alpha-D-ribose 1-diphosphate (R01073, EC 2.4.2.18). Catalysed by anthranilate phosphoribosyltransferase: trpD (PSHI2_01610).
3. N-(5-Phospho-D-ribosyl)anthranilate <=> 1-(2-Carboxyphenylamino)-1-deoxy-D-ribulose 5-phosphate (R03509, EC 5.3.1.24). Catalysed by phosphoribosylanthranilate isomerase: trpF (PSHI2_12760).
4. 1-(2-Carboxyphenylamino)-1-deoxy-D-ribulose 5-phosphate => Indoleglycerol phosphate. 1-(2-Carboxyphenylamino)-1-deoxy-D-ribulose 5-phosphate <=> Indoleglycerol phosphate + CO2 + H2O (R03508, EC 4.1.1.48). Catalysed by indole-3-glycerol phosphate synthase: trpC (PSHI2_01600).
5. Indoleglycerol phosphate => L-Tryptophan. L-Serine + Indoleglycerol phosphate <=> L-Tryptophan + D-Glyceraldehyde 3-phosphate + H2O (R02722, EC 4.2.1.20). Catalysed by tryptophan synthase alpha chain: trpA (PSHI2_12740); tryptophan synthase beta chain: trpB (PSHI2_12750).

## Glycolysis, core module involving three-carbon compounds (module M00002, complete in this genome)
1. Glycerone phosphate <=> D-Glyceraldehyde 3-phosphate. D-Glyceraldehyde 3-phosphate <=> Glycerone phosphate (R01015, EC 5.3.1.1). Catalysed by triosephosphate isomerase (TIM): tpiA (PSHI2_06430).
2. D-Glyceraldehyde 3-phosphate <=> 3-Phospho-D-glyceroyl phosphate. D-Glyceraldehyde 3-phosphate + Orthophosphate + NAD+ <=> 3-Phospho-D-glyceroyl phosphate + NADH + H+ (R01061, EC 1.2.1.12). Catalysed by glyceraldehyde 3-phosphate dehydrogenase (phosphorylating): gapA (PSHI2_02420).
3. 3-Phospho-D-glyceroyl phosphate <=> 3-Phospho-D-glycerate. ATP + 3-Phospho-D-glycerate <=> ADP + 3-Phospho-D-glyceroyl phosphate (R01512, EC 2.7.2.3). Catalysed by phosphoglycerate kinase: pgk (PSHI2_20910).
4. 3-Phospho-D-glycerate <=> 2-Phospho-D-glycerate. 2-Phospho-D-glycerate <=> 3-Phospho-D-glycerate (R01518, EC 5.4.2.11). Catalysed by 2,3-bisphosphoglycerate-dependent phosphoglycerate mutase: PSHI2_04120, gpmA (PSHI2_22430); 2,3-bisphosphoglycerate-dependent phosphoglycerate mutase: PSHI2_21720.
5. 2-Phospho-D-glycerate <=> Phosphoenolpyruvate. 2-Phospho-D-glycerate <=> Phosphoenolpyruvate + H2O (R00658, EC 4.2.1.11). Catalysed by enolase 1/2/3: eno (PSHI2_08940).
6. Phosphoenolpyruvate => Pyruvate. ATP + Pyruvate <=> ADP + Phosphoenolpyruvate (R00200, EC 2.7.1.40). Catalysed by pyruvate kinase: pyk (PSHI2_20900).

## Threonine biosynthesis, aspartate => homoserine => threonine (module M00018, complete in this genome)
1. L-Aspartate => 4-Phospho-L-aspartate. Reaction R00480 (PSHI2_16030), as in step 1 of module M00016.
2. 4-Phospho-L-aspartate => L-Aspartate 4-semialdehyde. Reaction R02291 (asd), as in step 2 of module M00016.
3. L-Aspartate 4-semialdehyde => L-Homoserine. L-Homoserine + NAD+ <=> L-Aspartate 4-semialdehyde + NADH + H+ (R01773, EC 1.1.1.3). Catalysed by homoserine dehydrogenase: hom (PSHI2_08530). Alternatively: L-Homoserine + NADP+ <=> L-Aspartate 4-semialdehyde + NADPH + H+ (R01775, EC 1.1.1.3). Catalysed by homoserine dehydrogenase: hom.
4. L-Homoserine => O-Phospho-L-homoserine. ATP + L-Homoserine <=> ADP + O-Phospho-L-homoserine (R01771, EC 2.7.1.39). Catalysed by homoserine kinase type II: thrB (PSHI2_19800).
5. O-Phospho-L-homoserine => L-Threonine. O-Phospho-L-homoserine + H2O <=> L-Threonine + Orthophosphate (R01466, EC 4.2.3.1). Catalysed by threonine synthase: thrC (PSHI2_08540).

## Ornithine biosynthesis, glutamate => ornithine (module M00028, complete in this genome)
1. L-Glutamate => N-Acetyl-L-glutamate. Acetyl-CoA + L-Glutamate <=> CoA + N-Acetyl-L-glutamate (R00259, EC 2.3.1.1). Catalysed by glutamate N-acetyltransferase / amino-acid N-acetyltransferase: argJ (PSHI2_01910); amino-acid N-acetyltransferase: argA (PSHI2_10070).
2. N-Acetyl-L-glutamate => N-Acetyl-L-glutamate 5-phosphate. ATP + N-Acetyl-L-glutamate <=> ADP + N-Acetyl-L-glutamate 5-phosphate (R02649, EC 2.7.2.8). Catalysed by acetylglutamate kinase: argB (PSHI2_23080).
3. N-Acetyl-L-glutamate 5-phosphate => N-Acetyl-L-glutamate 5-semialdehyde. N-Acetyl-L-glutamate 5-semialdehyde + Orthophosphate + NADP+ <=> N-Acetyl-L-glutamate 5-phosphate + NADPH + H+ (R03443, EC 1.2.1.38). Catalysed by N-acetyl-gamma-glutamyl-phosphate reductase: argC (PSHI2_21760).
4. N-Acetyl-L-glutamate 5-semialdehyde => N-Acetylornithine. N-Acetylornithine + 2-Oxoglutarate <=> N-Acetyl-L-glutamate 5-semialdehyde + L-Glutamate (R02283, EC 2.6.1.11). Catalysed by acetylornithine/N-succinyldiaminopimelate aminotransferase: argD.
5. N-Acetylornithine => L-Ornithine. N-Acetylornithine + L-Glutamate <=> L-Ornithine + N-Acetyl-L-glutamate (R02282, EC 2.3.1.35). Catalysed by glutamate N-acetyltransferase / amino-acid N-acetyltransferase: argJ.

## Pentose phosphate pathway, non-oxidative phase, fructose-6P => ribose-5P (module M00007, complete in this genome)
1. D-Fructose 6-phosphate + D-Glyceraldehyde 3-phosphate <=> D-Erythrose 4-phosphate + D-Xylulose 5-phosphate (R01067, EC 2.2.1.1). Catalysed by transketolase: tktA (PSHI2_02410).
2. D-Erythrose 4-phosphate + D-Fructose 6-phosphate <=> Sedoheptulose 7-phosphate + D-Glyceraldehyde 3-phosphate. Sedoheptulose 7-phosphate + D-Glyceraldehyde 3-phosphate <=> D-Erythrose 4-phosphate + D-Fructose 6-phosphate (R08575, EC 2.2.1.2). Catalysed by transaldolase: tal (PSHI2_10040).
3. Sedoheptulose 7-phosphate + D-Glyceraldehyde 3-phosphate <=> D-Ribose 5-phosphate + D-Xylulose 5-phosphate (R01641, EC 2.2.1.1). Catalysed by transketolase: tktA.
4. D-Xylulose 5-phosphate <=> D-Ribulose 5-phosphate. D-Ribulose 5-phosphate <=> D-Xylulose 5-phosphate (R01529, EC 5.1.3.1). Catalysed by ribulose-phosphate 3-epimerase: PSHI2_01640.
5. D-Ribulose 5-phosphate <=> D-Ribose 5-phosphate. D-Ribose 5-phosphate <=> D-Ribulose 5-phosphate (R01056, EC 5.3.1.6). Catalysed by ribose 5-phosphate isomerase A: rpiA (PSHI2_10050).

## Serine biosynthesis, glycerate-3P => serine (module M00020, complete in this genome)
1. 3-Phospho-D-glycerate <=> 3-Phosphonooxypyruvate. 3-Phospho-D-glycerate + NAD+ <=> 3-Phosphonooxypyruvate + NADH + H+ (R01513, EC 1.1.1.95). Catalysed by D-3-phosphoglycerate dehydrogenase / 2-oxoglutarate reductase: serA (PSHI2_04370).
2. 3-Phosphonooxypyruvate <=> O-Phospho-L-serine. O-Phospho-L-serine + 2-Oxoglutarate <=> 3-Phosphonooxypyruvate + L-Glutamate (R04173, EC 2.6.1.52). Catalysed by phosphoserine aminotransferase: serC-1 (PSHI2_15030).
3. O-Phospho-L-serine => L-Serine. O-Phospho-L-serine + H2O <=> L-Serine + Orthophosphate (R00582, EC 3.1.3.3). Catalysed by phosphoserine phosphatase: PSHI2_11680.

## Phenylalanine biosynthesis, chorismate => phenylpyruvate => phenylalanine (module M00024, complete in this genome)
1. Chorismate <=> Prephenate (R01715, EC 5.4.99.5). Catalysed by chorismate mutase / prephenate dehydratase: PSHI2_15020.
2. Prephenate => Phenylpyruvate. Prephenate <=> Phenylpyruvate + H2O + CO2 (R01373, EC 4.2.1.51). Catalysed by chorismate mutase / prephenate dehydratase: PSHI2_15020.
3. Phenylpyruvate => L-Phenylalanine. L-Phenylalanine + 2-Oxoglutarate <=> Phenylpyruvate + L-Glutamate (R00694, EC 2.6.1.57, 2.6.1.9). Catalysed by histidinol-phosphate aminotransferase: hisC1, hisC2; aromatic-amino-acid transaminase: aspC (PSHI2_08700).

## Tyrosine biosynthesis, chorismate => HPP => tyrosine (module M00025, complete in this genome)
1. Chorismate => Prephenate. Reaction R01715 (PSHI2_15020), as in step 1 of module M00024.
2. Prephenate => 3-(4-Hydroxyphenyl)pyruvate. Prephenate + NAD+ <=> 3-(4-Hydroxyphenyl)pyruvate + CO2 + NADH + H+ (R01728, EC 1.3.1.12). Catalysed by prephenate dehydrogenase: PSHI2_15000.
3. 3-(4-Hydroxyphenyl)pyruvate => L-Tyrosine. L-Tyrosine + 2-Oxoglutarate <=> 3-(4-Hydroxyphenyl)pyruvate + L-Glutamate (R00734, EC 2.6.1.57, 2.6.1.9). Catalysed by histidinol-phosphate aminotransferase: hisC1, hisC2; aromatic-amino-acid transaminase: aspC.

## Citrate cycle, first carbon oxidation, oxaloacetate => 2-oxoglutarate (module M00010, complete in this genome)
1. Oxaloacetate + Acetyl-CoA => Citrate. Citrate + CoA <=> Acetyl-CoA + H2O + Oxaloacetate (R00351, EC 2.3.3.1). Catalysed by citrate synthase: gltA (PSHI2_12840).
2. Citrate => Isocitrate. Citrate <=> cis-Aconitate + H2O (R01325, EC 4.2.1.3). Catalysed by aconitate hydratase 2 / 2-methylisocitrate dehydratase: acnB (PSHI2_10410). Then: Isocitrate <=> cis-Aconitate + H2O (R01900, EC 4.2.1.3). Catalysed by aconitate hydratase 2 / 2-methylisocitrate dehydratase: acnB. Alternatively: Citrate <=> Isocitrate (R01324, EC 4.2.1.3). Catalysed by aconitate hydratase 2 / 2-methylisocitrate dehydratase: acnB.
3. Isocitrate => 2-Oxoglutarate. Isocitrate + NADP+ <=> Oxalosuccinate + NADPH + H+ (R01899, EC 1.1.1.42). Catalysed by isocitrate dehydrogenase: icd (PSHI2_20150). Then: Oxalosuccinate <=> 2-Oxoglutarate + CO2 (R00268, EC 1.1.1.42). Catalysed by isocitrate dehydrogenase: icd. Alternatively: Isocitrate + NADP+ <=> 2-Oxoglutarate + CO2 + NADPH + H+ (R00267, EC 1.1.1.42). Catalysed by isocitrate dehydrogenase: icd.

## Proline biosynthesis, glutamate => proline (module M00015, complete in this genome)
1. L-Glutamate => L-Glutamyl 5-phosphate. ATP + L-Glutamate <=> ADP + L-Glutamyl 5-phosphate (R00239, EC 2.7.2.11). Catalysed by glutamate 5-kinase: PSHI2_02110.
2. L-Glutamyl 5-phosphate => L-Glutamate 5-semialdehyde. L-Glutamate 5-semialdehyde + Orthophosphate + NADP+ <=> L-Glutamyl 5-phosphate + NADPH + H+ (R03313, EC 1.2.1.41). Catalysed by glutamate-5-semialdehyde dehydrogenase: proA (PSHI2_02570).
3. L-Glutamate 5-semialdehyde => (S)-1-Pyrroline-5-carboxylate. L-Glutamate 5-semialdehyde <=> (S)-1-Pyrroline-5-carboxylate + H2O (R03314). Non-enzymatic.
4. (S)-1-Pyrroline-5-carboxylate => L-Proline. L-Proline + NADP+ <=> (S)-1-Pyrroline-5-carboxylate + NADPH + H+ (R01251, EC 1.5.1.2). Catalysed by pyrroline-5-carboxylate reductase: proC (PSHI2_20510).

## Arginine biosynthesis, ornithine => arginine (module M00844, complete in this genome)
1. Carbamoyl phosphate + L-Ornithine => L-Citrulline. Carbamoyl phosphate + L-Ornithine <=> Orthophosphate + L-Citrulline (R01398, EC 2.1.3.3). Catalysed by ornithine carbamoyltransferase: argF (PSHI2_20190).
2. L-Citrulline + L-Aspartate => N-(L-Arginino)succinate. ATP + L-Citrulline + L-Aspartate <=> AMP + Diphosphate + N-(L-Arginino)succinate (R01954, EC 6.3.4.5). Catalysed by argininosuccinate synthase: argG (PSHI2_20180).
3. N-(L-Arginino)succinate => L-Arginine + Fumarate. N-(L-Arginino)succinate <=> Fumarate + L-Arginine (R01086, EC 4.3.2.1). Catalysed by argininosuccinate lyase: argH (PSHI2_05900).

## Methionine biosynthesis, aspartate => homoserine => methionine (module M00017, partly present)
1. L-Aspartate => 4-Phospho-L-aspartate. Reaction R00480 (PSHI2_16030), as in step 1 of module M00016.
2. 4-Phospho-L-aspartate => L-Aspartate 4-semialdehyde. Reaction R02291 (asd), as in step 2 of module M00016.
3. L-Aspartate 4-semialdehyde => L-Homoserine. Reaction R01773 (hom), as in step 3 of module M00018. Alternatively: Reaction R01775 (hom), as in step 3 of module M00018.
4. L-Homoserine => O-Succinyl-L-homoserine. Succinyl-CoA + L-Homoserine <=> CoA + O-Succinyl-L-homoserine (R01777, EC 2.3.1.46). Catalysed by homoserine O-acetyltransferase/O-succinyltransferase: metX (PSHI2_23060).
5. O-Succinyl-L-homoserine => L-Cystathionine. Reaction R03260. No gene is listed for this step.
6. From the product of step 3: L-Homoserine => O-Phospho-L-homoserine. Reaction R01771 (thrB), as in step 4 of module M00018.
7. O-Phospho-L-homoserine => L-Cystathionine. Reaction R13363. No gene is listed for this step.
8. L-Cystathionine => L-Homocysteine. L-Cystathionine + H2O <=> L-Homocysteine + Ammonia + Pyruvate (R01286, EC 4.4.1.13). Catalysed by cysteine-S-conjugate beta-lyase: PSHI2_16660.
9. L-Homocysteine => L-Methionine. 5-Methyltetrahydrofolate + L-Homocysteine <=> Tetrahydrofolate + L-Methionine (R00946, EC 2.1.1.13). Catalysed by 5-methyltetrahydrofolate--homocysteine methyltransferase: metH1 (PSHI2_22760), metH2 (PSHI2_22770).

## Isoleucine biosynthesis, pyruvate => 2-oxobutanoate (module M00535, partly present)
1. Pyruvate => (R)-2-Methylmalate. Reaction R07399. No gene is listed for this step.
2. (R)-2-Methylmalate => 2-Methylmaleate. (R)-2-Methylmalate <=> 2-Methylmaleate + H2O (R03896, EC 4.2.1.35). Catalysed by 3-isopropylmalate/(R)-2-methylmalate dehydratase large subunit: leuC_1 (PSHI2_12830), leuC_2 (PSHI2_17930); 3-isopropylmalate/(R)-2-methylmalate dehydratase small subunit: leuD_1 (PSHI2_12810), leuD_2 (PSHI2_17940).
3. 2-Methylmaleate => D-erythro-3-Methylmalate. 2-Methylmaleate + H2O <=> D-erythro-3-Methylmalate (R03898, EC 4.2.1.35). Catalysed by 3-isopropylmalate/(R)-2-methylmalate dehydratase large subunit: leuC_1, leuC_2; 3-isopropylmalate/(R)-2-methylmalate dehydratase small subunit: leuD_1, leuD_2.
4. D-erythro-3-Methylmalate => 2-Oxobutanoate. 2-Oxobutanoate + CO2 + NADH + H+ <=> D-erythro-3-Methylmalate + NAD+ (R00994, EC 1.1.1.85). Catalysed by 3-isopropylmalate dehydrogenase: PSHI2_07710, leuB (PSHI2_12800).

## Further reactions
  L-Threonine => 2-Oxobutanoate. L-Threonine <=> 2-Oxobutanoate + Ammonia (R00996, EC 4.3.1.19). Catalysed by threonine dehydratase: ilvA (PSHI2_21920).
  L-Methionine => S-Adenosyl-L-methionine. Orthophosphate + Diphosphate + S-Adenosyl-L-methionine <=> ATP + L-Methionine + H2O (R00177, EC 2.5.1.6). Catalysed by S-adenosylmethionine synthetase: metK (PSHI2_22970).
  D-Fructose 1,6-bisphosphate <=> D-Glyceraldehyde 3-phosphate. D-Fructose 1,6-bisphosphate <=> Glycerone phosphate + D-Glyceraldehyde 3-phosphate (R01068, EC 4.1.2.13). Catalysed by fructose-bisphosphate aldolase, class II: cbbA (PSHI2_20890).
  Prephenate => L-Arogenate. Oxaloacetate + L-Arogenate <=> L-Aspartate + Prephenate (R01731, EC 2.6.1.57). Catalysed by aromatic-amino-acid transaminase: aspC.
  L-Arogenate => L-Phenylalanine. L-Arogenate <=> L-Phenylalanine + H2O + CO2 (R00691, EC 4.2.1.51). Catalysed by chorismate mutase / prephenate dehydratase: PSHI2_15020.
  L-Serine => O-Acetyl-L-serine. L-Serine + Acetyl-CoA <=> O-Acetyl-L-serine + CoA (R00586, EC 2.3.1.30). Catalysed by serine O-acetyltransferase: cysE (PSHI2_16130).
  D-Ribose 5-phosphate => 5-Phospho-alpha-D-ribose 1-diphosphate. ATP + D-Ribose 5-phosphate <=> AMP + 5-Phospho-alpha-D-ribose 1-diphosphate (R01049, EC 2.7.6.1). Catalysed by ribose-phosphate pyrophosphokinase: prsA (PSHI2_22120).
  3-Methyl-2-oxobutanoic acid => alpha-Isopropylmalate. alpha-Isopropylmalate + CoA <=> Acetyl-CoA + 3-Methyl-2-oxobutanoic acid + H2O (R01213, EC 2.3.3.13). Catalysed by 2-isopropylmalate synthase: leuA (PSHI2_06400).
  alpha-Isopropylmalate => (2R,3S)-3-Isopropylmalate. (2R,3S)-3-Isopropylmalate <=> alpha-Isopropylmalate (R10170, EC 4.2.1.33). Catalysed by 3-isopropylmalate/(R)-2-methylmalate dehydratase large subunit: leuC_1, leuC_2; 3-isopropylmalate/(R)-2-methylmalate dehydratase small subunit: leuD_1, leuD_2.
  (2R,3S)-3-Isopropylmalate => 4-Methyl-2-oxopentanoate. (2R,3S)-3-Isopropylmalate + NAD+ <=> 4-Methyl-2-oxopentanoate + CO2 + NADH + H+ (R10052, EC 1.1.1.85). Catalysed by 3-isopropylmalate dehydrogenase: PSHI2_07710, leuB.
  L-Glutamine => L-Glutamate. 2 L-Glutamate + NADP+ <=> L-Glutamine + 2-Oxoglutarate + NADPH + H+ (R00114, EC 1.4.1.13). Catalysed by glutamate synthase (NADPH) large chain: gltB (PSHI2_00970); glutamate synthase (NADPH) small chain: gltD (PSHI2_00980).
  Glycine <=> L-Serine. 5,10-Methylenetetrahydrofolate + Glycine + H2O <=> Tetrahydrofolate + L-Serine (R00945, EC 2.1.2.1). Catalysed by glycine hydroxymethyltransferase: glyA1 (PSHI2_03330).
  L-Serine => Pyruvate. L-Serine <=> Pyruvate + Ammonia (R00220, EC 4.3.1.19). Catalysed by threonine dehydratase: ilvA.
  2-Oxoglutarate <=> L-Glutamate. L-Alanine + 2-Oxoglutarate <=> Pyruvate + L-Glutamate (R00258, EC 2.6.1.2). Catalysed by alanine-synthesizing transaminase: PSHI2_08520.
  (S)-1-Pyrroline-5-carboxylate => L-Proline. L-Proline + NAD+ <=> (S)-1-Pyrroline-5-carboxylate + NADH + H+ (R01248, EC 1.5.1.2). Catalysed by pyrroline-5-carboxylate reductase: proC.
  O-Acetyl-L-serine => S-Sulfo-L-cysteine. O-Acetyl-L-serine + Thiosulfate <=> S-Sulfo-L-cysteine + Acetate (R03132, EC 2.5.1.144). Catalysed by S-sulfo-L-cysteine synthase (O-acetyl-L-serine-dependent): cysM (PSHI2_14900).
  L-Histidinol => L-Histidine. L-Histidinol + 2 NAD+ + H2O <=> L-Histidine + 2 NADH + 2 H+ (R01158, EC 1.1.1.23). Catalysed by histidinol dehydrogenase: hisD_1.
  L-Leucine <=> 4-Methyl-2-oxopentanoate. L-Leucine + 2-Oxoglutarate <=> 4-Methyl-2-oxopentanoate + L-Glutamate (R01090, EC 2.6.1.42). Catalysed by branched-chain amino acid aminotransferase: ilvE.

## Modules complete in this genome
  Valine/isoleucine biosynthesis, pyruvate => valine / 2-oxobutanoate => isoleucine (M00019)
  Serine biosynthesis, glycerate-3P => serine (M00020)
  Shikimate pathway, phosphoenolpyruvate + erythrose-4P => chorismate (M00022)
  Tryptophan biosynthesis, chorismate => tryptophan (M00023)
  Phenylalanine biosynthesis, chorismate => phenylpyruvate => phenylalanine (M00024)
  Tyrosine biosynthesis, chorismate => HPP => tyrosine (M00025)
  Histidine biosynthesis, PRPP => histidine (M00026)
  Ornithine biosynthesis, glutamate => ornithine (M00028)
  Citrate cycle, first carbon oxidation, oxaloacetate => 2-oxoglutarate (M00010)
  Glycolysis, core module involving three-carbon compounds (M00002)
  PRPP biosynthesis, ribose-5P => PRPP (M00005)
  Pentose phosphate pathway, non-oxidative phase, fructose-6P => ribose-5P (M00007)
  Proline biosynthesis, glutamate => proline (M00015)
  Lysine biosynthesis, succinyl-DAP pathway, aspartate => lysine (M00016)
  Threonine biosynthesis, aspartate => homoserine => threonine (M00018)
  Isoleucine biosynthesis, threonine => 2-oxobutanoate => isoleucine (M00570)
  Leucine biosynthesis, 2-oxoisovalerate => 2-oxoisocaproate (M00432)
  Arginine biosynthesis, ornithine => arginine (M00844)
